Erythranthe_guttata_SEED_model (dengxiao01/model_contorl): Exchange and demand reactions
Organism: Erythranthe guttata
18 reactions.

Boundary reactions, mitochondria_0, both ways: S-Adenosyl-4-methylthio-2-oxobutanoate; S-Adenosyl-4-methylthio-2-oxobutanoate.

Boundary reactions, extracellular_0, both ways: K+; Sulfate; H2O; CO2; O2; Urea; H+; Cl-; Nitrite; Nitrate; Phosphate; Sucrose; NH3; CO; hn.

Boundary reactions, cytosol_0, both ways: Biomass.